Transport [c, p] in Saccharomyces cerevisiae S288C
Subsystem of The Consensus Genome-Scale Metabolic Model of Yeast (hongzhonglu/digital_cell_course), a genome-scale metabolic model of Saccharomyces cerevisiae S288C. It holds 28 reactions and 1 gene.

1. 4-hydroxy-2-oxoglutarate transport (r_1610)
   4-hydroxy-2-oxoglutarate [cytoplasm] <=> 4-hydroxy-2-oxoglutarate [peroxisome]

2. acetylcarnitine transport (r_1638)
   O-acetylcarnitine [peroxisome] => O-acetylcarnitine [cytoplasm]

3. AKG transporter, peroxisome (r_1647)
   2-oxoglutarate [cytoplasm] <=> 2-oxoglutarate [peroxisome]

4. aspartate-glutamate transporter (r_1659)
   L-aspartate [cytoplasm] + L-glutamate [peroxisome] <=> L-aspartate [peroxisome] + L-glutamate [cytoplasm]

5. carnitine transport (r_1673)
   (R)-carnitine [cytoplasm] => (R)-carnitine [peroxisome]

6. carnitine-acetylcarnitine carrier (r_1674)
   (R)-carnitine [cytoplasm] + O-acetylcarnitine [peroxisome] => (R)-carnitine [peroxisome] + O-acetylcarnitine [cytoplasm]

7. CO2 transport (r_1695)
   CO2 [cytoplasm] <=> CO2 [peroxisome]

8. coenzyme A transport (r_1700)
   CoA [peroxisome] <=> CoA [cytoplasm]

9. diphosphate transport (r_1747)
   diphosphate [cytoplasm] <=> diphosphate [peroxisome]

10. fatty acid transport (r_1770)
   decanoate [cytoplasm] <=> decanoate [peroxisome]
   Genes: FAT1

11. fatty acid transport (r_1775)
   palmitoleate [cytoplasm] <=> palmitoleate [peroxisome]
   Genes: FAT1

12. fatty acid transport (r_1776)
   octanoate [cytoplasm] <=> octanoate [peroxisome]

13. glyoxylate transport (r_1817)
   glyoxylate [cytoplasm] <=> glyoxylate [peroxisome]

14. H+ diffusion (r_1830)
   H+ [cytoplasm] <=> H+ [peroxisome]

15. L-erythro-4-hydroxyglutamate transport (r_1885)
   erythro-4-hydroxy-L-glutamic acid [cytoplasm] <=> erythro-4-hydroxy-L-glutamic acid [peroxisome]

16. NMN transport (r_1971)
   NMN [cytoplasm] <=> NMN [peroxisome]

17. O2 transport (r_1980)
   oxygen [cytoplasm] <=> oxygen [peroxisome]

18. oxidized thioredoxin transport (r_1991)
   TRX1 disulphide [cytoplasm] <=> TRX1 disulphide [peroxisome]

19. reduced thioredoxin transport (r_2037)
   TRX1 [cytoplasm] <=> TRX1 [peroxisome]

20. tyrosine transport (r_2087)
   L-tyrosine [cytoplasm] <=> L-tyrosine [peroxisome]

21. water diffusion (r_2098)
   H2O [cytoplasm] <=> H2O [peroxisome]

22. butyrate (n-C4:0) transport, cytoplasm-peroxisome (r_2229)
   butyrate [cytoplasm] <=> butyrate [peroxisome]

23. hexanoate (n-C6:0) transport, cytoplasm-peroxisome (r_2230)
   hexanoate [cytoplasm] <=> hexanoate [peroxisome]

24. 3-(4-hydroxyphenyl)pyruvate transport (r_4601)
   3-(4-hydroxyphenyl)pyruvate [cytoplasm] + H+ [cytoplasm] <=> 3-(4-hydroxyphenyl)pyruvate [peroxisome] + H+ [peroxisome]
   Note: added after Gapfilling (PR #185); seed:rxn09802; unknown transporter

25. propionate transport, cytosol (r_4686)
   propionate [peroxisome] <=> propionate [cytoplasm]
   Note: added for FA ester pathways (PR #190)

26. citrate/isocitrate antiport (r_1688)
   citrate [cytoplasm] + isocitrate [peroxisome] <=> citrate [peroxisome] + isocitrate [cytoplasm]

27. citrate/malate antiport (r_1689)
   (S)-malate [cytoplasm] + citrate [peroxisome] <=> (S)-malate [peroxisome] + citrate [cytoplasm]

28. malate/oxaloacetate shuttle (r_1930)
   (S)-malate [peroxisome] + oxaloacetate [cytoplasm] <=> (S)-malate [cytoplasm] + oxaloacetate [peroxisome]